One subsystem of AGORA2 Porphyromonas gingivalis W83, a genome-scale metabolic model of Porphyromonas gingivalis W83, version 2.01: 15 reactions and 14 genes.
Reactions are grouped by the subsystem they have in other AGORA2 strains.

1. 2-oxoglutarate synthase (irreversible)
   CO2 + Reduced ferredoxin + Succinyl-CoA => 2-Oxoglutarate + CoA + Oxidized ferredoxin + H+  (cytoplasm)
   Genes: 242619.8.1674_17.peg or 242619.8.1675_15.peg or 242619.8.392_14.peg or 242619.8.393_15.peg

2. pyruvate carboxylase, EC 6.4.1.1
   ATP + Bicarbonate + Pyruvate => ADP + H+ + Oxaloacetate + phosphate  (cytoplasm)
   Genes: 242619.13.peg.246

3. citrate synthase, EC 2.3.3.1, 2.3.3.16, 2.3.3.3
   Acetyl-CoA + H2O + Oxaloacetate => Citrate + CoA + H+  (cytoplasm)

4. Aconitase, EC 4.2.1.3
   Citrate <=> Isocitrate  (cytoplasm)

5. Isocitrate Dehydrogenase (NADP), EC 1.1.1.42
   Isocitrate + NADP+ => 2-Oxoglutarate + CO2 + NADPH  (cytoplasm)

6. Malate Dehydrogenase, EC 1.1.1.299, 1.1.1.37
   L-malate + NAD+ <=> H+ + NADH + Oxaloacetate  (cytoplasm)
   Genes: 242619.8.1804_38.peg

7. phosphoenolpyruvate carboxykinase, EC 4.1.1.49
   ATP + Oxaloacetate => ADP + CO2 + Phosphoenolpyruvate  (cytoplasm)
   Genes: 242619.8.1553_20.peg

8. succinate dehyrdogenase, EC 1.3.99.1
   FADH2 + Ubiquinone-8 <=> FAD + Ubiquinol-8  (cytoplasm)
   Genes: 242619.13.peg.1595 and 242619.13.peg.1596

9. fumarate reductase, EC 1.3.99.1
   Fumarate + Menaquinol 8 => Menaquinone 8 + Succinate  (cytoplasm)
   Genes: 242619.8.1498_23.peg or 242619.8.1499_22.peg or 242619.8.1500_25_32.peg

10. succinate dehydrogenase (irreversible) (menaquinone8)
   Menaquinone 8 + Succinate => Fumarate + Menaquinol 8  (cytoplasm)
   Genes: 242619.8.1500_25_32.peg

11. fumarate reductase, EC 1.3.99.1
   2-Demethylmenaquinol 8 + Fumarate => 2-Demethylmenaquinone 8 + Succinate  (cytoplasm)
   Genes: 242619.8.1498_23.peg or 242619.8.1499_22.peg or 242619.8.1500_25_32.peg

12. succinate dehydrogenase, EC 1.3.5.2
   FAD + Succinate <=> FADH2 + Fumarate  (cytoplasm)
   Genes: 242619.13.peg.1595 and 242619.13.peg.1596

13. fumarate reductase, EC 1.3.99.1
   Fumarate + Ubiquinol-8 => Ubiquinone-8 + Succinate  (cytoplasm)

14. succinate dehydrogenase (irreversible), EC 1.3.5.2
   Ubiquinone-8 + Succinate => Fumarate + Ubiquinol-8  (cytoplasm)
   Genes: 242619.8.1500_25_32.peg

15. Fumarase, EC 4.2.1.2
   Fumarate + H2O <=> L-malate  (cytoplasm)
   Genes: 242619.8.1318_34.peg or 242619.8.1611_36.peg

Genes: 242619.8.1498_23.peg, 242619.8.1499_22.peg, 242619.8.1500_25_32.peg, 242619.8.1318_34.peg, 242619.8.1611_36.peg, 242619.8.1804_38.peg, 242619.8.1674_17.peg, 242619.8.1675_15.peg, 242619.8.392_14.peg, 242619.8.393_15.peg, 242619.13.peg.246, 242619.8.1553_20.peg, 242619.13.peg.1595, 242619.13.peg.1596

Subsystem: Citric acid cycle